One subsystem of Ralstonia solanacearum GMI1000 SEED model (ModelSEED/ProjectNotebooks), a genome-scale metabolic model of Ralstonia pseudosolanacearum GMI1000: 7 reactions and 8 genes.

reaction | equation | compartment | EC | gene rule | PMID
L-threonine-O-3-phosphate carboxy-lyase | H+ + L-Threonine phosphate -> CO2 + (R)-1-Aminopropan-2-yl phosphate | cytosol | 4.1.1.81 | peg.2393 | -
Nicotinate-nucleotide:dimethylbenzimidazole | Nicotinate ribonucleotide + Dimethylbenzimidazole <-> H+ + Niacin + alpha-Ribazole 5'-phosphate | cytosol | 2.4.2.21 | peg.2397 | -
alpha-ribazole 5-phosphate phosphatase | H2O + alpha-Ribazole 5'-phosphate -> Phosphate + H+ + alpha-Ribazole | cytosol | 3.1.3.73 | peg.2395 | -
Adenosylcobalamin 5'-phosphate synthase | alpha-Ribazole + Adenosylcobinamide-GDP <-> GMP + Calomide | cytosol | 2.7.8.26 | peg.2396 | -
ATP:cob(I)yrinic acid-a,c-diamide Cobeta-adenosyltransferase | ATP + Cob(I)yrinate diamide <-> Triphosphate + Adenosyl cobyrinate diamide | cytosol | 2.5.1.17 | (peg.2663) or (peg.4056) | -
adenosylcobyric acid synthase (glutamine-hydrolysing) | 4 H2O + 4 ATP + 4 L-Glutamine + Adenosyl cobyrinate diamide <-> 4 ADP + 4 Phosphate + 4 L-Glutamate + 4 H+ + Adenosylcobyric acid | cytosol | 6.3.5.10 | peg.2390 | -
Adenosyl cobinamide phosphate guanyltransferase | GTP + H+ + Adenosyl cobinamide phosphate <-> PPi + Adenosylcobinamide-GDP | cytosol | 2.7.7.62 | peg.2391 | -

Subsystem: Cobalamin synthesis